One subsystem of Intestinimonas_butyriciproducens_ER1_SEED_model (LuisSoares/MMinte), a genome-scale metabolic model of Intestinimonas butyriciproducens: 3 reactions and 2 genes.
The model file names no subsystems; reactions are grouped by the subsystem or pathway that their identifiers have in BiGG, VMH, KEGG or MetaCyc, so a group may be only a fragment of its pathway.

1. 2-Hydroxy-6-oxo-7-methylocta-2,4-dienoate acylhydrolase, EC 3.7.1.-
   H2O + 2-Hydroxy-6-oxo-7-methylocta-2,4-dienoate ⇌ H+ + Oxopent-4-enoate + Isobutyrate  (cytosol_0)
   Genes: fig|1297617.3.peg.1129

2. 2-hydroxymuconic semi-aldehyde (m-xylene), EC 3.7.1.-
   Acetate + H+ + Oxopent-4-enoate ⇌ H2O + 2-Hydroxy-6-oxo-hept-2,4-dienoate  (cytosol_0)
   Genes: fig|1297617.3.peg.1129

3. propanal NAD oxidoreductase CoA acylating, EC 1.2.1.-, 1.2.1.87
   NAD + CoA + Propanal ⇌ NADH + H+ + Propionyl-CoA  (cytosol_0)
   Genes: fig|1297617.3.peg.323

Genes: fig|1297617.3.peg.1129, fig|1297617.3.peg.323

Subsystem: Xylene degradation